One subsystem of KBase model GCF_000828675.1, a genome-scale metabolic model of Thermotoga profunda AZM34c06: 3 reactions and 4 genes.
The model file names no subsystems; reactions are grouped by the subsystem or pathway that their identifiers have in BiGG, VMH, KEGG or MetaCyc, so a group may be only a fragment of its pathway.

reaction | equation | compartment | EC | gene rule | PMID
1D-myo-Inositol 1-phosphate phosphohydrolase | H2O + Inositol 1-phosphate → Phosphate + L-Inositol | cytosol | 3.1.3.25 | TSP02S_RS00135 and TSP02S_RS10645 | -
5-Deoxy-glucuranate isomerase | 5-Deoxy glucuronic acid ⇌ DKH | cytosol | 5.3.1.- | TSP02S_RS02930 and TSP02S_RS02895 | -
1D-myo-Inositol 4-phosphate phosphohydrolase | H2O + Inositol 4-phosphate → Phosphate + L-Inositol | cytosol | 3.1.3.25 | TSP02S_RS00135 and TSP02S_RS10645 | -

Subsystem: Inositol phosphate metabolism